KBase model GCF_001078275.1: Transport, Inner Membrane
Organism: Bordetella hinzii
41 reactions and 172 genes.
The model file names no subsystems; reactions are grouped by the subsystem or pathway that their identifiers have in BiGG, VMH, KEGG or MetaCyc, so a group may be only a fragment of its pathway.

reaction | equation | compartment | EC | gene rule | PMID
Cob(1)alamin transport via ABC system | H2O [cytosol] + ATP [cytosol] + Cbl [extracellular space] -> ADP [cytosol] + Phosphate [cytosol] + H+ [cytosol] + Cbl [cytosol] | several | 3.6.3.33 | ACR54_RS20790 and ACR54_RS03760 and ACR54_RS20795 | -
D-glucosamine transport via PEP:Pyr PTS | Phosphoenolpyruvate [cytosol] + GLUM [extracellular space] <-> Pyruvate [cytosol] + D-Glucosamine phosphate [cytosol] | several | - | ACR54_RS09390 | -
D-fructose transport via PEP:Pyr PTS | Phosphoenolpyruvate [cytosol] + D-Fructose [extracellular space] <-> Pyruvate [cytosol] + D-fructose-1-phosphate [cytosol] | several | - | ACR54_RS09390 | -
mannitol transport via PEP:Pyr PTS | Phosphoenolpyruvate [cytosol] + D-Mannitol [extracellular space] <-> Pyruvate [cytosol] + D-mannitol-1-phosphate [cytosol] | several | - | ACR54_RS09390 | -
maltose transport via PEP:Pyr PTS | Phosphoenolpyruvate [cytosol] + Maltose [extracellular space] <-> Pyruvate [cytosol] + maltose-6-phosphate [cytosol] | several | - | ACR54_RS09390 | -
sucrose transport via PEP:Pyr PTS | Phosphoenolpyruvate [cytosol] + Sucrose [extracellular space] <-> Pyruvate [cytosol] + 6-Phosphosucrose [cytosol] | several | - | ACR54_RS09390 | -
Galactitol transport via PEP:Pyr PTS | Phosphoenolpyruvate [cytosol] + Dulcose [extracellular space] <-> Pyruvate [cytosol] + Galactitol 1-phosphate [cytosol] | several | - | ACR54_RS09390 | -
N-Acetyl-D-glucosamine transport via PEP:Pyr PTS | Phosphoenolpyruvate [cytosol] + N-Acetyl-D-glucosamine [extracellular space] <-> Pyruvate [cytosol] + N-Acetyl-D-glucosamine 6-phosphate [cytosol] | several | - | ACR54_RS09390 | -
arbutin transport via PEP:Pyr PTS | Phosphoenolpyruvate [cytosol] + Ursin [extracellular space] <-> Pyruvate [cytosol] + Arbutin-6P [cytosol] | several | - | ACR54_RS09390 | -
D-sorbitol transport via PEP:Pyr PTS | Phosphoenolpyruvate [cytosol] + Sorbitol [extracellular space] <-> Pyruvate [cytosol] + Sorbitol 6-phosphate [cytosol] | several | - | ACR54_RS09390 | -
D-mannose transport via PEP:Pyr PTS | Phosphoenolpyruvate [cytosol] + D-Mannose [extracellular space] <-> Pyruvate [cytosol] + D-mannose-6-phosphate [cytosol] | several | - | ACR54_RS09390 and ACR54_RS09380 | -
D-glucose transport via PEP:Pyr PTS | D-Glucose [extracellular space] + Phosphoenolpyruvate [cytosol] <-> Pyruvate [cytosol] + D-glucose-6-phosphate [cytosol] | several | - | ACR54_RS09390 | -
trehalose transport via PEP:Pyr PTS | Phosphoenolpyruvate [cytosol] + TRHL [extracellular space] <-> Pyruvate [cytosol] + Trehalose 6-phosphate [cytosol] | several | - | ACR54_RS09390 | -
ATP phosphohydrolase (glycerol-3-phosphate-importing) | H2O [cytosol] + ATP [cytosol] + Glycerol-3-phosphate [extracellular space] -> ADP [cytosol] + Phosphate [cytosol] + H+ [cytosol] + Glycerol-3-phosphate [cytosol] | several | 3.6.3.20, 7.6.2.j | (ACR54_RS04005 and ACR54_RS11280 and ACR54_RS20710) or (ACR54_RS22540 and ACR54_RS11295 and ACR54_RS17175) or ACR54_RS11285 or ACR54_RS11290 | -
Na+/glutamate symport | L-Glutamate [extracellular space] + Na+ [extracellular space] <-> L-Glutamate [cytosol] + Na+ [cytosol] | several | - | ACR54_RS07650 | -
nonpolar-amino-acid-transporting ATPase | H2O [cytosol] + ATP [cytosol] + L-Leucine [extracellular space] -> ADP [cytosol] + Phosphate [cytosol] + H+ [cytosol] + L-Leucine [cytosol] | several | 3.6.3.22 | (ACR54_RS01700 and ACR54_RS10035 and ACR54_RS18360 and ACR54_RS11695 and ACR54_RS12085 and ACR54_RS12390 and ACR54_RS22050 and ACR54_RS11625 and ACR54_RS01130 and ACR54_RS18700 and ACR54_RS16575 and ACR54_RS04225 and ACR54_RS02190 and ACR54_RS08810 and ACR54_RS21900 and ACR54_RS04515 and ACR54_RS03405 and ACR54_RS16540 and ACR54_RS03850 and ACR54_RS11530 and ACR54_RS21945 and ACR54_RS11330 and ACR54_RS19220 and ACR54_RS03205 and ACR54_RS18485 and ACR54_RS01275 and ACR54_RS20575 and ACR54_RS11935 and ACR54_RS13975 and ACR54_RS00210) or (ACR54_RS01145 and ACR54_RS01290 and ACR54_RS10020 and ACR54_RS22040 and ACR54_RS03870 and ACR54_RS18505 and ACR54_RS11645 and ACR54_RS11950 and ACR54_RS11275 and ACR54_RS11310 and ACR54_RS02170) or (ACR54_RS01100 and ACR54_RS19230 and ACR54_RS22045 and ACR54_RS02180 and ACR54_RS11635 and ACR54_RS09710 and ACR54_RS18690 and ACR54_RS12075 and ACR54_RS03860 and ACR54_RS21935 and ACR54_RS00200 and ACR54_RS18495 and ACR54_RS08815 and ACR54_RS04525 and ACR54_RS11320 and ACR54_RS01685 and ACR54_RS12380 and ACR54_RS11705 and ACR54_RS03215 and ACR54_RS13985 and ACR54_RS16555 and ACR54_RS21890 and ACR54_RS20585) or (ACR54_RS03400 and ACR54_RS01695 and ACR54_RS11940 and ACR54_RS13980 and ACR54_RS21895 and ACR54_RS11700 and ACR54_RS03855 and ACR54_RS10030 and ACR54_RS12080 and ACR54_RS01280 and ACR54_RS18695 and ACR54_RS01110 and ACR54_RS04220 and ACR54_RS02185 and ACR54_RS11325 and ACR54_RS18490 and ACR54_RS04215 and ACR54_RS04520 and ACR54_RS11525 and ACR54_RS12385 and ACR54_RS09720 and ACR54_RS11630 and ACR54_RS21940 and ACR54_RS01135 and ACR54_RS08805 and ACR54_RS03210 and ACR54_RS08105 and ACR54_RS18365 and ACR54_RS09700 and ACR54_RS19225) or (ACR54_RS11640 and ACR54_RS12375 and ACR54_RS11945 and ACR54_RS22045 and ACR54_RS09705 and ACR54_RS03865 and ACR54_RS01105 and ACR54_RS21930 and ACR54_RS11710 and ACR54_RS16550 and ACR54_RS04530 and ACR54_RS18380 and ACR54_RS00205 and ACR54_RS21885 and ACR54_RS03220 and ACR54_RS01140 and ACR54_RS10025 and ACR54_RS19235 and ACR54_RS20590 and ACR54_RS18685 and ACR54_RS18500 and ACR54_RS01690 and ACR54_RS16585 and ACR54_RS11315 and ACR54_RS02175 and ACR54_RS01285 and ACR54_RS13990 and ACR54_RS04210 and ACR54_RS03395) or (ACR54_RS04230 and ACR54_RS03225 and ACR54_RS03390 and ACR54_RS09715 and ACR54_RS21880) | -
nonpolar-amino-acid-transporting ATPase | H2O [cytosol] + ATP [cytosol] + L-Methionine [extracellular space] -> ADP [cytosol] + Phosphate [cytosol] + L-Methionine [cytosol] + H+ [cytosol] | several | 3.6.3.22 | ACR54_RS11385 and ACR54_RS19415 and ACR54_RS21170 and ACR54_RS19410 | -
ATP phosphohydrolase (polar-amino-acid-importing) | H2O [cytosol] + ATP [cytosol] + L-Histidine [extracellular space] -> ADP [cytosol] + Phosphate [cytosol] + H+ [cytosol] + L-Histidine [cytosol] | several | 3.6.3.21 | ACR54_RS12150 | -
ethanesulfonate transport via ABC system | H2O [cytosol] + ATP [cytosol] + ethanesulfonate [extracellular space] -> ADP [cytosol] + Phosphate [cytosol] + H+ [cytosol] + ethanesulfonate [cytosol] | several | - | ACR54_RS07820 and ACR54_RS18460 and ACR54_RS05985 and ACR54_RS18465 and ACR54_RS18455 and ACR54_RS18470 | -
ATP phosphohydrolase (taurine-importing) | H2O [cytosol] + ATP [cytosol] + Taurine [extracellular space] -> ADP [cytosol] + Phosphate [cytosol] + H+ [cytosol] + Taurine [cytosol] | several | 3.6.3.36, 3.A.1.17.- | ACR54_RS07820 and ACR54_RS18460 and ACR54_RS05985 and ACR54_RS18465 and ACR54_RS18455 and ACR54_RS18470 | -
spermidine transport via ABC system | H2O [cytosol] + ATP [cytosol] + Spermidine [extracellular space] -> ADP [cytosol] + Phosphate [cytosol] + H+ [cytosol] + Spermidine [cytosol] | several | 3.6.3.31 | ACR54_RS14970 and ACR54_RS05765 and ACR54_RS02230 and ACR54_RS05800 and ACR54_RS14975 and ACR54_RS14980 | -
D-methionine transport via ABC system | H2O [cytosol] + ATP [cytosol] + D-Methionine [extracellular space] -> ADP [cytosol] + Phosphate [cytosol] + H+ [cytosol] + D-Methionine [cytosol] | several | 7.4.2.j | ACR54_RS11385 and ACR54_RS19415 and ACR54_RS21170 and ACR54_RS19410 | -
ATP phosphohydrolase (polar-amino-acid-importing) | H2O [cytosol] + ATP [cytosol] + L-Lysine [extracellular space] -> ADP [cytosol] + Phosphate [cytosol] + L-Lysine [cytosol] + H+ [cytosol] | several | 3.6.3.21 | ACR54_RS05745 | -
putrescine transport via ABC system | H2O [cytosol] + ATP [cytosol] + Putrescine [extracellular space] -> ADP [cytosol] + Phosphate [cytosol] + H+ [cytosol] + Putrescine [cytosol] | several | 3.6.3.31 | ACR54_RS14970 and ACR54_RS05765 and ACR54_RS02230 and ACR54_RS05800 and ACR54_RS14975 and ACR54_RS14980 | -
ATP phosphohydrolase (disaccharide-importing) | H2O [cytosol] + ATP [cytosol] + Amylotriose [extracellular space] -> ADP [cytosol] + Phosphate [cytosol] + H+ [cytosol] + Amylotriose [cytosol] | several | 3.6.3.18 | ACR54_RS12185 and ACR54_RS04000 | -
ATP phosphohydrolase (polar-amino-acid-importing) | H2O [cytosol] + ATP [cytosol] + L-Aspartate [extracellular space] -> ADP [cytosol] + Phosphate [cytosol] + L-Aspartate [cytosol] + H+ [cytosol] | several | 3.6.3.21 | ACR54_RS20725 and ACR54_RS20715 and ACR54_RS20720 and ACR54_RS03115 and ACR54_RS01185 | -
Maltose-ABC transport | H2O [cytosol] + ATP [cytosol] + Maltose [extracellular space] -> ADP [cytosol] + Phosphate [cytosol] + H+ [cytosol] + Maltose [cytosol] | several | 3.6.3.18, 3.6.3.19, 3.A.1.1.- | ACR54_RS12185 and ACR54_RS04000 | -
acetoacetate transport via proton symport | H+ [extracellular space] + Acetoacetate [extracellular space] <-> H+ [cytosol] + Acetoacetate [cytosol] | several | - | ACR54_RS01835 | -
Butyrate transport via proton symport, reversible | H+ [extracellular space] + Butyrate [extracellular space] <-> H+ [cytosol] + Butyrate [cytosol] | several | - | ACR54_RS01835 | -
ATP phosphohydrolase (polar-amino-acid-importing) | H2O [cytosol] + ATP [cytosol] + L-Glutamate [extracellular space] -> ADP [cytosol] + Phosphate [cytosol] + L-Glutamate [cytosol] + H+ [cytosol] | several | 3.6.3.21 | ACR54_RS20725 and ACR54_RS20715 and ACR54_RS20720 and ACR54_RS03115 and ACR54_RS01185 | -
Isethionate transport via ABC system | H2O [cytosol] + ATP [cytosol] + Isethionate [extracellular space] -> ADP [cytosol] + Phosphate [cytosol] + H+ [cytosol] + Isethionate [cytosol] | several | - | ACR54_RS07820 and ACR54_RS18460 and ACR54_RS05985 and ACR54_RS18465 and ACR54_RS18470 and ACR54_RS18455 | -
butanesulfonate transport via ABC system | H2O [cytosol] + ATP [cytosol] + butanesulfonate [extracellular space] -> ADP [cytosol] + Phosphate [cytosol] + H+ [cytosol] + butanesulfonate [cytosol] | several | - | ACR54_RS07820 and ACR54_RS18460 and ACR54_RS05985 and ACR54_RS18465 and ACR54_RS18455 and ACR54_RS18470 | -
manganese transport in via proton symport | Mn2+ [extracellular space] + H+ [extracellular space] -> Mn2+ [cytosol] + H+ [cytosol] | several | 2.A.55.-.- | ACR54_RS09395 | -
sulfoacetate transport via ABC system | H2O [cytosol] + ATP [cytosol] + Sulfoacetate [extracellular space] -> ADP [cytosol] + Phosphate [cytosol] + H+ [cytosol] + Sulfoacetate [cytosol] | several | - | ACR54_RS07820 and ACR54_RS18460 and ACR54_RS05985 and ACR54_RS18465 and ACR54_RS18470 and ACR54_RS18455 | -
maltohexaose transport via ABC system | H2O [cytosol] + ATP [cytosol] + Maltohexaose [extracellular space] -> ADP [cytosol] + Phosphate [cytosol] + H+ [cytosol] + Maltohexaose [cytosol] | several | - | ACR54_RS12185 and ACR54_RS04000 | -
nonpolar-amino-acid-transporting ATPase | H2O [cytosol] + ATP [cytosol] + L-Isoleucine [extracellular space] -> ADP [cytosol] + Phosphate [cytosol] + H+ [cytosol] + L-Isoleucine [cytosol] | several | 3.6.3.22 | (ACR54_RS01700 and ACR54_RS10035 and ACR54_RS18360 and ACR54_RS11695 and ACR54_RS12085 and ACR54_RS12390 and ACR54_RS22050 and ACR54_RS11625 and ACR54_RS01130 and ACR54_RS18700 and ACR54_RS16575 and ACR54_RS04225 and ACR54_RS02190 and ACR54_RS08810 and ACR54_RS21900 and ACR54_RS04515 and ACR54_RS03405 and ACR54_RS16540 and ACR54_RS03850 and ACR54_RS11530 and ACR54_RS21945 and ACR54_RS11330 and ACR54_RS19220 and ACR54_RS03205 and ACR54_RS18485 and ACR54_RS01275 and ACR54_RS20575 and ACR54_RS11935 and ACR54_RS13975 and ACR54_RS00210) or (ACR54_RS01290 and ACR54_RS01145 and ACR54_RS10020 and ACR54_RS22040 and ACR54_RS03870 and ACR54_RS18505 and ACR54_RS11645 and ACR54_RS11950 and ACR54_RS11275 and ACR54_RS11310 and ACR54_RS02170) or (ACR54_RS01100 and ACR54_RS19230 and ACR54_RS22045 and ACR54_RS02180 and ACR54_RS11635 and ACR54_RS09710 and ACR54_RS18690 and ACR54_RS12075 and ACR54_RS03860 and ACR54_RS21935 and ACR54_RS00200 and ACR54_RS18495 and ACR54_RS08815 and ACR54_RS04525 and ACR54_RS11320 and ACR54_RS01685 and ACR54_RS12380 and ACR54_RS11705 and ACR54_RS03215 and ACR54_RS13985 and ACR54_RS16555 and ACR54_RS21890 and ACR54_RS20585) or (ACR54_RS03400 and ACR54_RS01695 and ACR54_RS11940 and ACR54_RS13980 and ACR54_RS21895 and ACR54_RS11700 and ACR54_RS03855 and ACR54_RS10030 and ACR54_RS01280 and ACR54_RS12080 and ACR54_RS18695 and ACR54_RS01110 and ACR54_RS04220 and ACR54_RS02185 and ACR54_RS11325 and ACR54_RS04215 and ACR54_RS18490 and ACR54_RS04520 and ACR54_RS11525 and ACR54_RS12385 and ACR54_RS09720 and ACR54_RS11630 and ACR54_RS08805 and ACR54_RS01135 and ACR54_RS21940 and ACR54_RS03210 and ACR54_RS08105 and ACR54_RS18365 and ACR54_RS09700 and ACR54_RS19225) or (ACR54_RS11640 and ACR54_RS12375 and ACR54_RS11945 and ACR54_RS22045 and ACR54_RS01105 and ACR54_RS03865 and ACR54_RS09705 and ACR54_RS21930 and ACR54_RS11710 and ACR54_RS16550 and ACR54_RS04530 and ACR54_RS18380 and ACR54_RS00205 and ACR54_RS21885 and ACR54_RS03220 and ACR54_RS01140 and ACR54_RS10025 and ACR54_RS19235 and ACR54_RS20590 and ACR54_RS18685 and ACR54_RS18500 and ACR54_RS01690 and ACR54_RS16585 and ACR54_RS11315 and ACR54_RS02175 and ACR54_RS13990 and ACR54_RS01285 and ACR54_RS04210 and ACR54_RS03395) | -
methanesulfonate transport via ABC system | H2O [cytosol] + ATP [cytosol] + methanesulfonate [extracellular space] -> ADP [cytosol] + Phosphate [cytosol] + H+ [cytosol] + methanesulfonate [cytosol] | several | - | ACR54_RS07820 and ACR54_RS18460 and ACR54_RS05985 and ACR54_RS18465 and ACR54_RS18470 and ACR54_RS18455 | -
ATP phosphohydrolase (polar-amino-acid-importing) | H2O [cytosol] + ATP [cytosol] + L-Glutamine [extracellular space] -> ADP [cytosol] + Phosphate [cytosol] + L-Glutamine [cytosol] + H+ [cytosol] | several | 3.6.3.21, 7.4.2.1 | ACR54_RS10950 and ACR54_RS10955 and ACR54_RS12165 | -
nonpolar-amino-acid-transporting ATPase | H2O [cytosol] + ATP [cytosol] + L-Valine [extracellular space] -> ADP [cytosol] + Phosphate [cytosol] + H+ [cytosol] + L-Valine [cytosol] | several | 3.6.3.22 | (ACR54_RS01700 and ACR54_RS10035 and ACR54_RS18360 and ACR54_RS11695 and ACR54_RS12085 and ACR54_RS12390 and ACR54_RS22050 and ACR54_RS11625 and ACR54_RS01130 and ACR54_RS18700 and ACR54_RS04225 and ACR54_RS16575 and ACR54_RS02190 and ACR54_RS08810 and ACR54_RS21900 and ACR54_RS04515 and ACR54_RS03405 and ACR54_RS16540 and ACR54_RS03850 and ACR54_RS11530 and ACR54_RS21945 and ACR54_RS11330 and ACR54_RS19220 and ACR54_RS03205 and ACR54_RS18485 and ACR54_RS01275 and ACR54_RS20575 and ACR54_RS11935 and ACR54_RS13975 and ACR54_RS00210) or (ACR54_RS01145 and ACR54_RS01290 and ACR54_RS10020 and ACR54_RS22040 and ACR54_RS03870 and ACR54_RS18505 and ACR54_RS11645 and ACR54_RS11950 and ACR54_RS11275 and ACR54_RS11310 and ACR54_RS02170) or (ACR54_RS01100 and ACR54_RS19230 and ACR54_RS22045 and ACR54_RS02180 and ACR54_RS11635 and ACR54_RS09710 and ACR54_RS18690 and ACR54_RS12075 and ACR54_RS03860 and ACR54_RS21935 and ACR54_RS00200 and ACR54_RS18495 and ACR54_RS08815 and ACR54_RS04525 and ACR54_RS11320 and ACR54_RS01685 and ACR54_RS11705 and ACR54_RS12380 and ACR54_RS03215 and ACR54_RS13985 and ACR54_RS16555 and ACR54_RS21890 and ACR54_RS20585) or (ACR54_RS03400 and ACR54_RS01695 and ACR54_RS11940 and ACR54_RS13980 and ACR54_RS21895 and ACR54_RS11700 and ACR54_RS03855 and ACR54_RS10030 and ACR54_RS12080 and ACR54_RS01280 and ACR54_RS18695 and ACR54_RS01110 and ACR54_RS04220 and ACR54_RS02185 and ACR54_RS11325 and ACR54_RS04215 and ACR54_RS18490 and ACR54_RS04520 and ACR54_RS11525 and ACR54_RS12385 and ACR54_RS09720 and ACR54_RS11630 and ACR54_RS21940 and ACR54_RS01135 and ACR54_RS08805 and ACR54_RS03210 and ACR54_RS08105 and ACR54_RS18365 and ACR54_RS09700 and ACR54_RS19225) or (ACR54_RS12375 and ACR54_RS11640 and ACR54_RS11945 and ACR54_RS22045 and ACR54_RS09705 and ACR54_RS01105 and ACR54_RS03865 and ACR54_RS21930 and ACR54_RS11710 and ACR54_RS16550 and ACR54_RS04530 and ACR54_RS18380 and ACR54_RS00205 and ACR54_RS21885 and ACR54_RS03220 and ACR54_RS01140 and ACR54_RS10025 and ACR54_RS19235 and ACR54_RS20590 and ACR54_RS18685 and ACR54_RS11315 and ACR54_RS18500 and ACR54_RS16585 and ACR54_RS01690 and ACR54_RS02175 and ACR54_RS01285 and ACR54_RS13990 and ACR54_RS04210 and ACR54_RS03395) | -
ornithine transport via ABC system | H2O [cytosol] + ATP [cytosol] + Ornithine [extracellular space] -> ADP [cytosol] + Phosphate [cytosol] + Ornithine [cytosol] + H+ [cytosol] | several | 3.6.3.21 | ACR54_RS05745 | -
arginine/ornithine antiporter | L-Arginine [extracellular space] + Ornithine [cytosol] <-> L-Arginine [cytosol] + Ornithine [extracellular space] | several | - | ACR54_RS09735 | -